Pantothenate and CoA biosynthesis - Microbacterium sp. SGAir0570
KEGG pathway mics00770
Organism: Microbacterium sp. SGAir0570 (Prokaryotes > Bacteria > Actinomycetota > Microbacterium)
Projected from a reference pathway through KEGG orthologs, so not all of it need apply to this organism.
Class: Metabolism > Metabolism of cofactors and vitamins

[Coenzyme A biosynthesis, pantothenate => CoA (module M00120, complete in this genome)]
1) Pantothenate => D-4'-Phosphopantothenate. ATP + Pantothenate <=> ADP + D-4'-Phosphopantothenate (R03018, EC 2.7.1.33). Catalysed by type I pantothenate kinase: C1N74_13260.
2) D-4'-Phosphopantothenate => (R)-4'-Phosphopantothenoyl-L-cysteine. CTP + D-4'-Phosphopantothenate + L-Cysteine <=> CMP + Diphosphate + (R)-4'-Phosphopantothenoyl-L-cysteine (R04231, EC 6.3.2.5). Catalysed by phosphopantothenoylcysteine decarboxylase / phosphopantothenate---cysteine ligase: coaBC (C1N74_11105).
3) (R)-4'-Phosphopantothenoyl-L-cysteine => Pantetheine 4'-phosphate. (R)-4'-Phosphopantothenoyl-L-cysteine <=> Pantetheine 4'-phosphate + CO2 (R03269, EC 4.1.1.36). Catalysed by phosphopantothenoylcysteine decarboxylase / phosphopantothenate---cysteine ligase: coaBC.
4) Pantetheine 4'-phosphate <=> Dephospho-CoA. ATP + Pantetheine 4'-phosphate <=> Diphosphate + Dephospho-CoA (R03035, EC 2.7.7.3). Catalysed by pantetheine-phosphate adenylyltransferase: C1N74_07455.
5) Dephospho-CoA => CoA. ATP + Dephospho-CoA <=> ADP + CoA (R00130, EC 2.7.1.24). Catalysed by dephospho-CoA kinase: C1N74_06020.

[Further reactions]
* L-Valine <=> 3-Methyl-2-oxobutanoic acid. L-Valine + 2-Oxoglutarate <=> 3-Methyl-2-oxobutanoic acid + L-Glutamate (R01214, EC 2.6.1.42). Catalysed by branched-chain amino acid aminotransferase: C1N74_07285.
* 3-Aminopropanal => beta-Alanine. 3-Aminopropanal + NAD+ + H2O <=> beta-Alanine + NADH + H+ (R00904, EC 1.2.1.3). Catalysed by aldehyde dehydrogenase (NAD+): C1N74_05550.
* CoA + Apo-[acyl-carrier protein] => Acyl-carrier protein + Adenosine 3',5'-bisphosphate. CoA + Apo-[acyl-carrier protein] <=> Adenosine 3',5'-bisphosphate + Acyl-carrier protein (R01625, EC 2.7.8.7). Catalysed by holo-[acyl-carrier protein] synthase: C1N74_13245.
* Pyruvate => (S)-2-Acetolactate. (S)-2-Acetolactate + CO2 <=> 2 Pyruvate (R00226, EC 2.2.1.6). Catalysed by acetolactate synthase I/II/III large subunit: C1N74_03255, C1N74_05505, C1N74_07235; acetolactate synthase I/III small subunit: C1N74_07240.
* (S)-2-Acetolactate => (R)-2,3-Dihydroxy-3-methylbutanoate. (R)-2,3-Dihydroxy-3-methylbutanoate + NADP+ <=> (S)-2-Acetolactate + NADPH + H+ (R04439, EC 1.1.1.86). Catalysed by ketol-acid reductoisomerase: C1N74_07245.
* (R)-2,3-Dihydroxy-3-methylbutanoate => 3-Methyl-2-oxobutanoic acid. (R)-2,3-Dihydroxy-3-methylbutanoate <=> 3-Methyl-2-oxobutanoic acid + H2O (R04441, EC 4.2.1.9). Catalysed by dihydroxy-acid dehydratase: ilvD (C1N74_07230).
* Pantetheine => Pantetheine 4'-phosphate. ATP + Pantetheine <=> ADP + Pantetheine 4'-phosphate (R02971, EC 2.7.1.33). Catalysed by type I pantothenate kinase: C1N74_13260.
* N-((R)-Pantothenoyl)-L-cysteine => (R)-4'-Phosphopantothenoyl-L-cysteine. ATP + N-((R)-Pantothenoyl)-L-cysteine <=> ADP + (R)-4'-Phosphopantothenoyl-L-cysteine (R04391, EC 2.7.1.33). Catalysed by type I pantothenate kinase: C1N74_13260.

[Modules complete in this genome]
* Valine/isoleucine biosynthesis, pyruvate => valine / 2-oxobutanoate => isoleucine (M00019)
* Coenzyme A biosynthesis, pantothenate => CoA (M00120)
